Exchange and demand reactions in an organism or community that the file does not name
Subsystem of SRR9219900.asm1 (Gibbons-Lab/2021_microbiome_course_data), a genome-scale metabolic model of an organism or community that the file does not name. It holds 447 reactions.

Boundary reactions, cytosol, leaves the system: 2-Octaprenyl-6-hydroxyphenol; P-Cresol; Aminoacetaldehyde; Heme O C49H56FeN4O5; Lipoate (protein bound); Siroheme.

Boundary reactions, extracellular space, both ways: (R)-Propane-1,2-diol; (S)-Propane-1,2-diol; 1,4-alpha-D-glucan; 1,5-Diaminopentane; 2',3'-Cyclic AMP; 2',3'-Cyclic CMP; 2',3'-Cyclic GMP; 2',3'-Cyclic UMP; 2,3-diaminopropionate; 2,5-diketo-D-gluconate; Meso-2,6-Diaminoheptanedioate; 2-Aminoethylphosphonate; 2-Dehydro-3-deoxy-D-gluconate; 2 Hydroxymethyl phenol; N 2 methyl 3 5 dinitrophenyl 4 methyl 3 5 dinitroaniline; D-Glycerate 2-phosphate; 3,4-Dihydroxyphenylacetaldehyde; N N bis 3 5 dinitrotolyl amine; 3 AMP; 3 CMP; Guanosine 3 phosphate; 3 Hydroxy 4 acetylthiobutanoic acid; 3-hydroxycinnamic acid; 3 Hydroxyphenylacetic acid C8H8O3; 3-(3-hydroxy-phenyl)propionate; 3-Methylbutanoic acid; 3-Oxoadipate; 3-Phospho-D-glycerate; 3 UMP; 4-Aminobutanoate; 4-aminobenzoyl-glutamate; 4-Amino-5-hydroxymethyl-2-methylpyrimidine; 4-Hydroxy-benzyl alcohol; 4 Hydroxyphenylacetic acid C8H8O3; 4-Hydroxyphenylacetaldehyde; 4-Hydroxyphenylacetate; Trans 4 Hydroxy L proline; 4-Hydroxy-L-threonine; 5-Dehydro-D-gluconate; 5'-deoxyribose; 5-Methylthio-5-deoxy-D-ribulose 1-phosphate; 5-Methylthio-D-ribose; 6 Aminopenicillanic acid; 6 acetylthiohexanoic acid; L-alanine-D-glutamate-meso-2,6-diaminoheptanedioate-D-alanine; L-alanine-D-glutamate-meso-2,6-diaminoheptanedioate; L-alanine-D-glutamate; L-alanine-L-glutamate; Acetate; Acetoacetate; Acetaldehyde; N-Acetyl-D-galactosamine 1-phosphate; N-Acetyl-D-galactosamine; N-Acetyl-D-glucosamine 1-phosphate; N-Acetyl-D-glucosamine; N-Acetyl-D-mannosamine; N-Acetylmuramate; N-Acetylneuraminate; Cis-Aconitate; O-Acetyl-L-serine; R Acetoin; Adenine; Adenosine; Agmatine; Aminoimidazole-riboside; 2-Oxoglutarate; Beta-Alanine; Ala L asp L; Ala L glu L; Ala-L-Thr-L; D-Alanine; L-Alanine; Ala-Gln; Ala-His; Ala-Leu; D-Alanyl-D-alanine; L-alanylglycine; L alaninylhistidine; L alaninylleucine; L alaninylthreonine; L alaninyltryptophan; D-Allose; Allantoin; AMP; N-Acetyl-D-glucosamine(anhydrous)N-Acetylmuramic acid; D Arabinose; L-Arabinose; Arbutin; L-Arginine; L-Ascorbate; L-Asparagine; Arsenite; Arsenate; L-Aspartate; Butyrate (n-C4:0); Butanesulfonate; Butanesulfonate; Benzoate; Calcium; L-Carnosine; Cellobiose; Cys Gly; Choline; N,N'-diacetylchitobiose; Citrate; Chloride; CMP; CO2; Carbon monoxide; Co2+; Coprogen; Coprogen unloaded (no Fe(III)); Creatine cytosol; L-Carnitine; Cytosine; Crotonobetaine; Copper; Cu+; Hydrogen cyanide; Cyanate; D-Cysteine; L-Cysteine; Cytidine; Diacetylchitobiose; Deoxyadenosine; DAMP; Decanoate (n-C10:0); DCMP; Deoxycytidine; Dodecanoate (n-C12:0); DGMP; Deoxyguanosine; Dihydroxyacetone; DIMP C10H12N4O7P; Deoxyinosine; Dimethyl sulfide; Dimethyl sulfoxide; Dopamine; Deoxyribose; DTMP; DUMP; Deoxyuridine; 1-deoxy-D-xylulose; D-Xylonate; Enterochelin; Ethanolamine; Ethanesulfonate; Ethanesulfonate; Ethanol; D-Fructose 6-phosphate.

Boundary reactions, extracellular space, both ways: Flavin adenine dinucleotide oxidized; Formaldehyde; Fe2+; Iron (Fe3+); Fe(III)dicitrate; 2-3-dihydroxybenzoylserine trimer-Fe-III; Ferric 2,3-dihydroxybenzoylserine; Fe(III)hydroxamate; Fe(III)hydoxamate, unloaded; Ferrypyoverdine P putida KT2440 specific; Fe-enterobactin; Generic ferrioxamine-Fe-III; Ferroxamine minus Fe(3); FMN C17H19N4O9P; Folate; Formate; Formamide; D-Fructose; Fructoselysine; D-Fructuronate; L-Fucose; Fumarate; D-Glucose 1-phosphate; Sn-Glycero-3-phosphocholine; Sn-Glycero-3-phosphoethanolamine; Glycerophosphoglycerol; Sn-Glycero-3-phospho-1-inositol; Glycerophosphoserine; D-Glucose 6-phosphate; Alpha-D-Galactose 1-phosphate; Beta D-Galactose; D-Galactose; D Galactosamine C6H13NO5; D-Galactarate; D-Galactonate; L-Galactonate; D Galactarate; Galactitol; D-Galacturonate; D-Glucosamine 6-phosphate; D-Glucosamine; GDP; D-Glucose; Alpha D-glucose; D-Gluconate; D-Glucarate; D-Glucuronate 1-phosphate; D-Glucuronate; L-Glutamine; L-Glutamate; Beta-1,3/1,4-glucan (Barley, n=4, Glc beta1->3,4 Glc); Beta-1,3/1,4-glucan (Barley, n=6, Glc beta1->3,4 Glc); Gly asn L; Gly asp L; Gly-Cys; Glycine; Gly-Gln; Gly glu L; Gly-Leu; Gly-Met; Gly-Phe; Gly pro L C7H12N2O3; Gly-Tyr; D-Glyceraldehyde; Glycine betaine; Glycerol 2-phosphate; Glycerol 3-phosphate; (R)-Glycerate; Glycerol; Glycolate; L glycinylglutamine; L glycinylglutamate; Glycylglycine; Glycine-glycine-glutamine tripeptide; L Glycinylmethionine; Glycylphenylalanine; L glycinylserine; GMP; Guanosine; Oxidized glutathione; Reduced glutathione; GTP; Guanine; Hydrogen; Hydrogen peroxide; H2O; Hydrogen sulfide; H+; Bicarbonate; Hexadecanoate (n-C16:0); Hexadecenoate (n-C16:1); Hexanesulfonate; L-Histidine; L histidinylglycine; L histidinylhistidine; L-Homoserine; Heptanoate; Hydroquinone; Hexanoate (n-C6:0); Hypoxanthine; Isobutanol; Isocitrate; L-Idonate; L-Isoleucine; IMP; Indole 3 acetate; Indole; Myo-Inositol; Inosine; Isethionic acid; Iron bound extracellular staphyloferrin A; Iron bound extracellular staphyloferrin B; Isethionate; Potassium; D-Lactate; L-Lactate; Lactose; L-Leucine; Leucylleucine; Lipoate; Laminaribiose; Linoleic acid (all cis C18:2) n-6; L-Lysine; Lysine-glutamine-glycine tripeptide; L-Lyxose; M-Xylene; Alpha Methyl D glucoside; D-Malate; L-Malate; Maltose; Maltoheptaose; Maltohexaose; Maltopentaose; Maltotriose; Maltotetraose; D-Mannose 6-phosphate; D-Mannose; 2(alpha-D-Mannosyl)-D-glycerate; Beta Methylglucoside; Melibiose; Methanol; Met L ala L C8H16N2O3S; D-Methionine; L-Methionine; 1-O-methyl-Beta-D-glucuronate; L methionine R oxide; L Methionine S oxide; L-methionine-R-sulfoxide; L-Methionine Sulfoxide; Magnesium.

Boundary reactions, extracellular space, both ways: Myo-Inositol hexakisphosphate; S-Methyl-L-methionine; Manganese; D-Mannitol; Molybdate; Methanesulfonate; (2R,4S)-2-methyl-2,3,3,4-tetrahydroxytetrahydrofuran; Nitrous oxide; Nicotinate; Ammonium; NMN; Nitrite; Nitrate; Nitric oxide; Nonanoate; O2; Superoxide anion; Oxaloacetate; Octadecanoate (n-C18:0); Octadecenoate (n-C18:1); Octanoate (n-C8:0); D-Ornithine; L Ornithine; Ornithine; Orotate; P-methyltoluene; Phenylacetic acid; Phenylacetaldehyde; Phenylethyl alcohol; Phenethylamine; Penicillin G C16H18N2O4S; Pentanesulfonate; Phosphoenolpyruvate; L-Phenylalanine; 10 Phenyldecanoic acid; 7 Phenylheptanoic acid; 6 Phenylhexanoic acid; Protoheme; 9 Phenylnonanoic acid; 8 Phenyloctanoic acid; 5 phenylvaleric acid; Phosphate; (R)-Pantothenate; Propionate (n-C3:0); Propanal; Phosphonate; Diphosphate; Phenylpropanoate; Phosphonate; L-Proline; L-Prolinylglycine; Proline-histidine-glutamine tripeptide; Psicoselysine; O-Phospho-L-serine; Pseudouridine; Pentanoate; Putrescine; Petroselaidic acid; Pyridoxamine; Pyridoxal; Pyridoxine; Pyoverdine P putida specific; Pyruvate; Quinate; Alpha-D-Ribose 5-phosphate; Raffinose; D-Ribose; Riboflavin C17H20N4O6; L-Rhamnose; N Ribosylnicotinamide; Sulfur; Salicylate; Salmochelin-S4; Salmochelin-S4-Fe-III; Salicin; D-Sorbitol; Selenate; D-Serine; L-Serine; Serine-glutamine-glycine tripeptide; Siroheme; Shikimate; Selenite; Sulfite; Sulfate; Spermidine; Staphyloferrin A; Staphyloferrin B; Succinate; Sucrose; Sulfoacetate; Sulfoacetate; D-Tagatose; D-tartrate; L-tartrate; Taurine; Thiocyanate; Tetrathionate; Tagatose; Thiamin; L-Threonine; L-Threonine O-3-phosphate; Thymine; Thymidine; Trimethylamine; Trimethylamine N-oxide; 2 4 6 Trinitrotoluene; Toluene; Trehalose; L-Tryptophan; Thiosulfate; Tetradecanoate (n-C14:0); Tetradecenoate (n-C14:1); Trithionate; Tyramine; L-Tyrosine; Phosphotyrosine; UDP-N-acetyl-D-glucosamine; Undecaprenyl diphosphate; Undecaprenyl phosphate; UDP-N-acetyl-D-galactosamine; UDPglucose; UDPgalactose; UDP-D-glucuronate; UMP; Uracil; Urate; Urea; Uridine; Vaccenic acid; D Valine; L-Valine; Xanthine; Xanthosine 5'-phosphate; Xanthosine; Xylotriose; D-Xylose; Xylan (4 backbone units, 1 glcur side chain); Xylobiose; L-Xylulose; Zinc.